A KEGG organism pathway
Organism: Rhodococcus sp. WB9 (Prokaryotes > Bacteria > Actinomycetota > Rhodococcus)
Genes are placed on KEGG's reference pathway by orthology. The organism may not use every step.

[Reactions]
* UDP-N-acetyl-alpha-D-glucosamine => UDP-N-acetyl-3-(1-carboxyvinyl)-D-glucosamine. Phosphoenolpyruvate + UDP-N-acetyl-alpha-D-glucosamine <=> UDP-N-acetyl-3-(1-carboxyvinyl)-D-glucosamine + Orthophosphate (R00660, EC 2.5.1.7). Catalysed by UDP-N-acetylglucosamine 1-carboxyvinyltransferase: murA (FND50_25655).
* UDP-N-acetyl-3-(1-carboxyvinyl)-D-glucosamine => UDP-N-acetylmuramate. UDP-N-acetylmuramate + NAD+ <=> UDP-N-acetyl-3-(1-carboxyvinyl)-D-glucosamine + NADH + H+ (R03191, EC 1.3.1.98). Catalysed by UDP-N-acetylmuramate dehydrogenase: FND50_28660.
* UDP-N-acetylmuramate => UDP-N-acetylmuramoyl-L-alanine. ATP + UDP-N-acetylmuramate + L-Alanine <=> ADP + Orthophosphate + UDP-N-acetylmuramoyl-L-alanine (R03193, EC 6.3.2.8). Catalysed by UDP-N-acetylmuramate--alanine ligase: FND50_23410.
* UDP-N-acetylmuramoyl-L-alanine => UDP-N-acetylmuramoyl-L-alanyl-D-glutamate. ATP + UDP-N-acetylmuramoyl-L-alanine + D-Glutamate <=> ADP + Orthophosphate + UDP-N-acetylmuramoyl-L-alanyl-D-glutamate (R02783, EC 6.3.2.9). Catalysed by UDP-N-acetylmuramoylalanine--D-glutamate ligase: FND50_23425.
* UDP-N-acetylmuramoyl-L-alanyl-gamma-D-glutamyl-L-lysine + D-Alanyl-D-alanine => UDPMurNAc(oyl-L-Ala-D-gamma-Glu-L-Lys-D-Ala-D-Ala). ATP + UDP-N-acetylmuramoyl-L-alanyl-gamma-D-glutamyl-L-lysine + D-Alanyl-D-alanine <=> ADP + Orthophosphate + UDPMurNAc(oyl-L-Ala-D-gamma-Glu-L-Lys-D-Ala-D-Ala) (R04573, EC 6.3.2.10). Catalysed by UDP-N-acetylmuramoyl-tripeptide--D-alanyl-D-alanine ligase: FND50_23435.
* UDPMurNAc(oyl-L-Ala-D-gamma-Glu-L-Lys-D-Ala-D-Ala) + di-trans,poly-cis-Undecaprenyl phosphate => MurAc(oyl-L-Ala-D-gamma-Glu-L-Lys-D-Ala-D-Ala)-diphospho-undecaprenol. UDPMurNAc(oyl-L-Ala-D-gamma-Glu-L-Lys-D-Ala-D-Ala) + di-trans,poly-cis-Undecaprenyl phosphate <=> UMP + MurAc(oyl-L-Ala-D-gamma-Glu-L-Lys-D-Ala-D-Ala)-diphospho-undecaprenol (R05629, EC 2.7.8.13). Catalysed by phospho-N-acetylmuramoyl-pentapeptide-transferase: FND50_23430.
* MurAc(oyl-L-Ala-D-gamma-Glu-L-Lys-D-Ala-D-Ala)-diphospho-undecaprenol => Undecaprenyl-diphospho-N-acetylmuramoyl-(N-acetylglucosamine)-L-alanyl-gamma-D-glutamyl-L-lysyl-D-alanyl-D-alanine. MurAc(oyl-L-Ala-D-gamma-Glu-L-Lys-D-Ala-D-Ala)-diphospho-undecaprenol + UDP-N-acetyl-alpha-D-glucosamine <=> Undecaprenyl-diphospho-N-acetylmuramoyl-(N-acetylglucosamine)-L-alanyl-gamma-D-glutamyl-L-lysyl-D-alanyl-D-alanine + UDP (R05662, EC 2.4.1.227). Catalysed by UDP-N-acetylglucosamine--N-acetylmuramyl-(pentapeptide) pyrophosphoryl-undecaprenol N-acetylglucosamine transferase: murG (FND50_23415).
* Undecaprenyl-diphospho-N-acetylmuramoyl-(N-acetylglucosamine)-L-alanyl-gamma-D-glutamyl-L-lysyl-D-alanyl-D-alanine => Undecaprenyl-diphospho-N-acetylmuramoyl-(N-acetylglucosamine)-L-alanyl-D-isoglutaminyl-L-lysyl-D-alanyl-D-alanine. ATP + Undecaprenyl-diphospho-N-acetylmuramoyl-(N-acetylglucosamine)-L-alanyl-gamma-D-glutamyl-L-lysyl-D-alanyl-D-alanine + Ammonia <=> ADP + Orthophosphate + Undecaprenyl-diphospho-N-acetylmuramoyl-(N-acetylglucosamine)-L-alanyl-D-isoglutaminyl-L-lysyl-D-alanyl-D-alanine (R05030, EC 6.3.5.13). Catalysed by lipid II isoglutaminyl synthase (glutamine-hydrolysing): FND50_03325; lipid II isoglutaminyl synthase (glutamine-hydrolysing): FND50_03330.
* UDP-N-acetylmuramoyl-L-alanyl-D-glutamate => UDP-N-acetylmuramoyl-L-alanyl-gamma-D-glutamyl-meso-2,6-diaminopimelate. ATP + UDP-N-acetylmuramoyl-L-alanyl-D-glutamate + meso-2,6-Diaminoheptanedioate <=> ADP + Orthophosphate + UDP-N-acetylmuramoyl-L-alanyl-gamma-D-glutamyl-meso-2,6-diaminopimelate (R02788, EC 6.3.2.13). Catalysed by UDP-N-acetylmuramoyl-L-alanyl-D-glutamate--2,6-diaminopimelate ligase: FND50_23440.
* UDP-N-acetylmuramoyl-L-alanyl-gamma-D-glutamyl-meso-2,6-diaminopimelate + D-Alanyl-D-alanine => UDP-N-acetylmuramoyl-L-alanyl-D-glutamyl-6-carboxy-L-lysyl-D-alanyl-D-alanine. ATP + UDP-N-acetylmuramoyl-L-alanyl-gamma-D-glutamyl-meso-2,6-diaminopimelate + D-Alanyl-D-alanine <=> ADP + Orthophosphate + UDP-N-acetylmuramoyl-L-alanyl-D-glutamyl-6-carboxy-L-lysyl-D-alanyl-D-alanine (R04617, EC 6.3.2.10). Catalysed by UDP-N-acetylmuramoyl-tripeptide--D-alanyl-D-alanine ligase: FND50_23435.
* UDP-N-acetylmuramoyl-L-alanyl-D-glutamyl-6-carboxy-L-lysyl-D-alanyl-D-alanine + di-trans,poly-cis-Undecaprenyl phosphate => Undecaprenyl-diphospho-N-acetylmuramoyl-L-alanyl-D-glutamyl-meso-2,6-diaminopimeloyl-D-alanyl-D-alanine. UDP-N-acetylmuramoyl-L-alanyl-D-glutamyl-6-carboxy-L-lysyl-D-alanyl-D-alanine + di-trans,poly-cis-Undecaprenyl phosphate <=> UMP + Undecaprenyl-diphospho-N-acetylmuramoyl-L-alanyl-D-glutamyl-meso-2,6-diaminopimeloyl-D-alanyl-D-alanine (R05630, EC 2.7.8.13). Catalysed by phospho-N-acetylmuramoyl-pentapeptide-transferase: FND50_23430.
* Undecaprenyl-diphospho-N-acetylmuramoyl-L-alanyl-D-glutamyl-meso-2,6-diaminopimeloyl-D-alanyl-D-alanine => Undecaprenyl-diphospho-N-acetylmuramoyl-(N-acetylglucosamine)-L-alanyl-D-glutamyl-meso-2,6-diaminopimeloyl-D-alanyl-D-alanine. Undecaprenyl-diphospho-N-acetylmuramoyl-L-alanyl-D-glutamyl-meso-2,6-diaminopimeloyl-D-alanyl-D-alanine + UDP-N-acetyl-alpha-D-glucosamine <=> Undecaprenyl-diphospho-N-acetylmuramoyl-(N-acetylglucosamine)-L-alanyl-D-glutamyl-meso-2,6-diaminopimeloyl-D-alanyl-D-alanine + UDP (R05032, EC 2.4.1.227). Catalysed by UDP-N-acetylglucosamine--N-acetylmuramyl-(pentapeptide) pyrophosphoryl-undecaprenol N-acetylglucosamine transferase: murG.
* UDP-N-acetyl-3-(1-carboxyvinyl)-D-glucosamine => UDP-N-acetylmuramate. UDP-N-acetylmuramate + NADP+ <=> UDP-N-acetyl-3-(1-carboxyvinyl)-D-glucosamine + NADPH + H+ (R03192, EC 1.3.1.98). Catalysed by UDP-N-acetylmuramate dehydrogenase: FND50_28660.
* D-Alanine <=> D-Alanyl-D-alanine. ATP + 2 D-Alanine <=> ADP + Orthophosphate + D-Alanyl-D-alanine (R01150, EC 6.3.2.4). Catalysed by D-alanine-D-alanine ligase: FND50_15070.
* trans,trans-Farnesyl diphosphate => di-trans,poly-cis-Undecaprenyl diphosphate. trans,trans-Farnesyl diphosphate + 8 Isopentenyl diphosphate <=> di-trans,poly-cis-Undecaprenyl diphosphate + 8 Diphosphate (R06447, EC 2.5.1.31). Catalysed by undecaprenyl diphosphate synthase: FND50_24110.
* di-trans,poly-cis-Undecaprenyl diphosphate => di-trans,poly-cis-Undecaprenyl phosphate. di-trans,poly-cis-Undecaprenyl diphosphate + H2O <=> di-trans,poly-cis-Undecaprenyl phosphate + Orthophosphate (R05627, EC 3.6.1.27). Catalysed by undecaprenyl-diphosphatase: FND50_22365.

[Other genes on the map]
* FND50_00815: FtsW/RodA/SpoVE family cell cycle protein [K03588; EC 2.4.99.28]
* ftsW (FND50_23420): (GenBank) putative lipid II flippase FtsW [K03588; EC 2.4.99.28]
* FND50_23445: penicillin-binding protein 2 [K03587; EC 3.4.16.4]
* FND50_00810: penicillin-binding protein 2 [K05364]
* FND50_13745: penicillin-binding protein [K07258; EC 3.4.16.4]
* dacB (FND50_04235): (GenBank) D-alanyl-D-alanine carboxypeptidase/D-alanyl-D-alanine-endopeptidase [K07259; EC 3.4.16.4, 3.4.21.-]

The pathway described above: Peptidoglycan biosynthesis - Rhodococcus sp. WB9
KEGG pathway rhwb00550
Class: Metabolism > Glycan biosynthesis and metabolism
